One subsystem of KBase model GCF_000807255.1, a genome-scale metabolic model of Clostridium pasteurianum DSM 525 = ATCC 6013: 4 reactions and 6 genes.
The model file names no subsystems; reactions are grouped by the subsystem or pathway that their identifiers have in BiGG, VMH, KEGG or MetaCyc, so a group may be only a fragment of its pathway.

- Glucose-1-phosphate + TTP ⇌ PPi + dTDPglucose in the cytosol. dTTP:alpha-D-glucose-1-phosphate thymidylyltransferase (EC 2.7.7.24), encoded by CLPA_RS08245.
- dTDPglucose → H2O + dTDP-4-oxo-6-deoxy-D-glucose in the cytosol. dTDPglucose 4,6-hydro-lyase (EC 4.2.1.46), encoded by CLPA_RS08250.
- dTDP-4-oxo-6-deoxy-D-glucose ⇌ dTDP-4-oxo-L-rhamnose in the cytosol. dTDP-4-dehydro-6-deoxy-D-glucose 3,5-epimerase (EC 5.1.3.13), encoded by CLPA_RS08255.
- NADP + dTDP-rhamnose ⇌ NADPH + H+ + dTDP-4-oxo-L-rhamnose in the cytosol. dTDP-6-deoxy-L-mannose:NADP+ 4-oxidoreductase (EC 1.1.1.133), encoded by CLPA_RS08310 and CLPA_RS04215 and CLPA_RS12790.

Genes: CLPA_RS08255, CLPA_RS08250, CLPA_RS08245, CLPA_RS08310, CLPA_RS04215, CLPA_RS12790

Subsystem: Streptomycin biosynthesis